Inositol phosphate metabolism in Saccharomyces cerevisiae S288C (part 2 of 2)
Subsystem of Model Exported from COBRA Toolbox (hongzhonglu/yeast_GEM_multi_omics_analysis), a genome-scale metabolic model of Saccharomyces cerevisiae S288C. It holds 144 reactions and 16 genes.

76. PI 4-P phosphatase (1-16:1, 2-16:1), cell envelope
   1-phosphatidyl-1D-myo-inositol 4-phosphate (1-16:1, 2-16:1) + H2O → 2 H+ + 1-phosphatidyl-1D-myo-inositol (1-16:1, 2-16:1) + phosphate  (cytoplasm)
   Genes: INP52 or INP53
   Note: model.S(600,1819) curated (PR #222)

77. PI 3,5-P2 phosphatase (1-18:0, 2-16:1), cell envelope
   H2O + 1-phosphatidyl-1D-myo-inositol 3,5-bisphosphate (1-18:0, 2-16:1) → 2 H+ + phosphate + 1-phosphatidyl-1D-myo-inositol 3-phosphate (1-18:0, 2-16:1)  (cytoplasm)
   Genes: INP52 or INP53
   Note: model.S(600,1852) curated (PR #222)

78. PI 3-P phosphatase (1-18:0, 2-16:1), cell envelope
   H2O + 1-phosphatidyl-1D-myo-inositol 3-phosphate (1-18:0, 2-16:1) → 2 H+ + 1-phosphatidyl-1D-myo-inositol (1-18:0, 2-16:1) + phosphate  (cytoplasm)
   Genes: INP52 or INP53
   Note: model.S(600,1788) curated (PR #222)

79. phosphatidylinositol 4-kinase (1-18:0, 2-16:1), cell envelope
   H+ + ATP + 1-phosphatidyl-1D-myo-inositol (1-18:0, 2-16:1) → ADP + 1-phosphatidyl-1D-myo-inositol 4-phosphate (1-18:0, 2-16:1)  (cytoplasm)
   Genes: LSB6 or STT4
   Note: model.S(600,1506) curated (PR #222)

80. PI 4-P 5-kinase (1-18:0, 2-16:1), cell envelope
   H+ + ATP + 1-phosphatidyl-1D-myo-inositol 4-phosphate (1-18:0, 2-16:1) → ADP + 1-phosphatidyl-1D-myo-inositol 4,5-bisphosphate (1-18:0, 2-16:1)  (cytoplasm)
   Genes: MSS4
   Note: model.S(600,1554) curated (PR #222)

81. PI 4,5-P2 phosphatase (1-18:0, 2-16:1), cell envelope
   1-phosphatidyl-1D-myo-inositol 4,5-bisphosphate (1-18:0, 2-16:1) + H2O → 2 H+ + 1-phosphatidyl-1D-myo-inositol 4-phosphate (1-18:0, 2-16:1) + phosphate  (cytoplasm)
   Genes: INP51 or INP52 or INP53
   Note: model.S(600,1868) curated (PR #222)

82. PI 4-P phosphatase (1-18:0, 2-16:1), cell envelope
   1-phosphatidyl-1D-myo-inositol 4-phosphate (1-18:0, 2-16:1) + H2O → 2 H+ + 1-phosphatidyl-1D-myo-inositol (1-18:0, 2-16:1) + phosphate  (cytoplasm)
   Genes: INP52 or INP53
   Note: model.S(600,1820) curated (PR #222)

83. PI 3,5-P2 phosphatase (1-18:1, 2-16:1), cell envelope
   H2O + 1-phosphatidyl-1D-myo-inositol 3,5-bisphosphate (1-18:1, 2-16:1) → 2 H+ + phosphate + 1-phosphatidyl-1D-myo-inositol 3-phosphate (1-18:1, 2-16:1)  (cytoplasm)
   Genes: INP52 or INP53
   Note: model.S(600,1853) curated (PR #222)

84. PI 3-P phosphatase (1-18:1, 2-16:1), cell envelope
   H2O + 1-phosphatidyl-1D-myo-inositol 3-phosphate (1-18:1, 2-16:1) → 2 H+ + 1-phosphatidyl-1D-myo-inositol (1-18:1, 2-16:1) + phosphate  (cytoplasm)
   Genes: INP52 or INP53
   Note: model.S(600,1789) curated (PR #222)

85. phosphatidylinositol 4-kinase (1-18:1, 2-16:1), cell envelope
   H+ + ATP + 1-phosphatidyl-1D-myo-inositol (1-18:1, 2-16:1) → ADP + 1-phosphatidyl-1D-myo-inositol 4-phosphate (1-18:1, 2-16:1)  (cytoplasm)
   Genes: LSB6 or STT4
   Note: model.S(600,1507) curated (PR #222)

86. PI 4-P 5-kinase (1-18:1, 2-16:1), cell envelope
   H+ + ATP + 1-phosphatidyl-1D-myo-inositol 4-phosphate (1-18:1, 2-16:1) → ADP + 1-phosphatidyl-1D-myo-inositol 4,5-bisphosphate (1-18:1, 2-16:1)  (cytoplasm)
   Genes: MSS4
   Note: model.S(600,1555) curated (PR #222)

87. PI 4,5-P2 phosphatase (1-18:1, 2-16:1), cell envelope
   1-phosphatidyl-1D-myo-inositol 4,5-bisphosphate (1-18:1, 2-16:1) + H2O → 2 H+ + 1-phosphatidyl-1D-myo-inositol 4-phosphate (1-18:1, 2-16:1) + phosphate  (cytoplasm)
   Genes: INP51 or INP52 or INP53
   Note: model.S(600,1869) curated (PR #222)

88. PI 4-P phosphatase (1-18:1, 2-16:1), cell envelope
   1-phosphatidyl-1D-myo-inositol 4-phosphate (1-18:1, 2-16:1) + H2O → 2 H+ + 1-phosphatidyl-1D-myo-inositol (1-18:1, 2-16:1) + phosphate  (cytoplasm)
   Genes: INP52 or INP53
   Note: model.S(600,1821) curated (PR #222)

89. PI 3,5-P2 phosphatase (1-16:0, 2-18:1), cell envelope
   H2O + 1-phosphatidyl-1D-myo-inositol 3,5-bisphosphate (1-16:0, 2-18:1) → 2 H+ + phosphate + 1-phosphatidyl-1D-myo-inositol 3-phosphate (1-16:0, 2-18:1)  (cytoplasm)
   Genes: INP52 or INP53
   Note: model.S(600,1854) curated (PR #222)

90. PI 3-P phosphatase (1-16:0, 2-18:1), cell envelope
   H2O + 1-phosphatidyl-1D-myo-inositol 3-phosphate (1-16:0, 2-18:1) → 2 H+ + 1-phosphatidyl-1D-myo-inositol (1-16:0, 2-18:1) + phosphate  (cytoplasm)
   Genes: INP52 or INP53
   Note: model.S(600,1790) curated (PR #222)

91. phosphatidylinositol 4-kinase (1-16:0, 2-18:1), cell envelope
   H+ + ATP + 1-phosphatidyl-1D-myo-inositol (1-16:0, 2-18:1) → ADP + 1-phosphatidyl-1D-myo-inositol 4-phosphate (1-16:0, 2-18:1)  (cytoplasm)
   Genes: LSB6 or STT4
   Note: model.S(600,1508) curated (PR #222)

92. PI 4-P 5-kinase (1-16:0, 2-18:1), cell envelope
   H+ + ATP + 1-phosphatidyl-1D-myo-inositol 4-phosphate (1-16:0, 2-18:1) → ADP + 1-phosphatidyl-1D-myo-inositol 4,5-bisphosphate (1-16:0, 2-18:1)  (cytoplasm)
   Genes: MSS4
   Note: model.S(600,1556) curated (PR #222)

93. PI 4,5-P2 phosphatase (1-16:0, 2-18:1), cell envelope
   1-phosphatidyl-1D-myo-inositol 4,5-bisphosphate (1-16:0, 2-18:1) + H2O → 2 H+ + 1-phosphatidyl-1D-myo-inositol 4-phosphate (1-16:0, 2-18:1) + phosphate  (cytoplasm)
   Genes: INP51 or INP52 or INP53
   Note: model.S(600,1870) curated (PR #222)

94. PI 4-P phosphatase (1-16:0, 2-18:1), cell envelope
   1-phosphatidyl-1D-myo-inositol 4-phosphate (1-16:0, 2-18:1) + H2O → 2 H+ + 1-phosphatidyl-1D-myo-inositol (1-16:0, 2-18:1) + phosphate  (cytoplasm)
   Genes: INP52 or INP53
   Note: model.S(600,1822) curated (PR #222)

95. PI 3,5-P2 phosphatase (1-16:1, 2-18:1), cell envelope
   H2O + 1-phosphatidyl-1D-myo-inositol 3,5-bisphosphate (1-16:1, 2-18:1) → 2 H+ + phosphate + 1-phosphatidyl-1D-myo-inositol 3-phosphate (1-16:1, 2-18:1)  (cytoplasm)
   Genes: INP52 or INP53
   Note: model.S(600,1855) curated (PR #222)

96. PI 3-P phosphatase (1-16:1, 2-18:1), cell envelope
   H2O + 1-phosphatidyl-1D-myo-inositol 3-phosphate (1-16:1, 2-18:1) → 2 H+ + 1-phosphatidyl-1D-myo-inositol (1-16:1, 2-18:1) + phosphate  (cytoplasm)
   Genes: INP52 or INP53
   Note: model.S(600,1791) curated (PR #222)

97. phosphatidylinositol 4-kinase (1-16:1, 2-18:1), cell envelope
   H+ + ATP + 1-phosphatidyl-1D-myo-inositol (1-16:1, 2-18:1) → ADP + 1-phosphatidyl-1D-myo-inositol 4-phosphate (1-16:1, 2-18:1)  (cytoplasm)
   Genes: LSB6 or STT4
   Note: model.S(600,1509) curated (PR #222)

98. PI 4-P 5-kinase (1-16:1, 2-18:1), cell envelope
   H+ + ATP + 1-phosphatidyl-1D-myo-inositol 4-phosphate (1-16:1, 2-18:1) → ADP + 1-phosphatidyl-1D-myo-inositol 4,5-bisphosphate (1-16:1, 2-18:1)  (cytoplasm)
   Genes: MSS4
   Note: model.S(600,1557) curated (PR #222)

99. PI 4,5-P2 phosphatase (1-16:1, 2-18:1), cell envelope
   1-phosphatidyl-1D-myo-inositol 4,5-bisphosphate (1-16:1, 2-18:1) + H2O → 2 H+ + 1-phosphatidyl-1D-myo-inositol 4-phosphate (1-16:1, 2-18:1) + phosphate  (cytoplasm)
   Genes: INP51 or INP52 or INP53
   Note: model.S(600,1871) curated (PR #222)

100. PI 4-P phosphatase (1-16:1, 2-18:1), cell envelope
   1-phosphatidyl-1D-myo-inositol 4-phosphate (1-16:1, 2-18:1) + H2O → 2 H+ + 1-phosphatidyl-1D-myo-inositol (1-16:1, 2-18:1) + phosphate  (cytoplasm)
   Genes: INP52 or INP53
   Note: model.S(600,1823) curated (PR #222)

101. PI 3,5-P2 phosphatase (1-18:0, 2-18:1), cell envelope
   H2O + 1-phosphatidyl-1D-myo-inositol 3,5-bisphosphate (1-18:0, 2-18:1) → 2 H+ + phosphate + 1-phosphatidyl-1D-myo-inositol 3-phosphate (1-18:0, 2-18:1)  (cytoplasm)
   Genes: INP52 or INP53
   Note: model.S(600,1856) curated (PR #222)

102. PI 3-P phosphatase (1-18:0, 2-18:1), cell envelope
   H2O + 1-phosphatidyl-1D-myo-inositol 3-phosphate (1-18:0, 2-18:1) → 2 H+ + 1-phosphatidyl-1D-myo-inositol (1-18:0, 2-18:1) + phosphate  (cytoplasm)
   Genes: INP52 or INP53
   Note: model.S(600,1792) curated (PR #222)

103. phosphatidylinositol 4-kinase (1-18:0, 2-18:1), cell envelope
   H+ + ATP + 1-phosphatidyl-1D-myo-inositol (1-18:0, 2-18:1) → ADP + 1-phosphatidyl-1D-myo-inositol 4-phosphate (1-18:0, 2-18:1)  (cytoplasm)
   Genes: LSB6 or STT4
   Note: model.S(600,1510) curated (PR #222)

104. PI 4-P 5-kinase (1-18:0, 2-18:1), cell envelope
   H+ + ATP + 1-phosphatidyl-1D-myo-inositol 4-phosphate (1-18:0, 2-18:1) → ADP + 1-phosphatidyl-1D-myo-inositol 4,5-bisphosphate (1-18:0, 2-18:1)  (cytoplasm)
   Genes: MSS4
   Note: model.S(600,1558) curated (PR #222)

105. PI 4,5-P2 phosphatase (1-18:0, 2-18:1), cell envelope
   1-phosphatidyl-1D-myo-inositol 4,5-bisphosphate (1-18:0, 2-18:1) + H2O → 2 H+ + 1-phosphatidyl-1D-myo-inositol 4-phosphate (1-18:0, 2-18:1) + phosphate  (cytoplasm)
   Genes: INP51 or INP52 or INP53
   Note: model.S(600,1872) curated (PR #222)

106. PI 4-P phosphatase (1-18:0, 2-18:1), cell envelope
   1-phosphatidyl-1D-myo-inositol 4-phosphate (1-18:0, 2-18:1) + H2O → 2 H+ + 1-phosphatidyl-1D-myo-inositol (1-18:0, 2-18:1) + phosphate  (cytoplasm)
   Genes: INP52 or INP53
   Note: model.S(600,1824) curated (PR #222)

107. PI 3,5-P2 phosphatase (1-18:1, 2-18:1), cell envelope
   H2O + 1-phosphatidyl-1D-myo-inositol 3,5-bisphosphate (1-18:1, 2-18:1) → 2 H+ + phosphate + 1-phosphatidyl-1D-myo-inositol 3-phosphate (1-18:1, 2-18:1)  (cytoplasm)
   Genes: INP52 or INP53
   Note: model.S(600,1857) curated (PR #222)

108. PI 3-P phosphatase (1-18:1, 2-18:1), cell envelope
   H2O + 1-phosphatidyl-1D-myo-inositol 3-phosphate (1-18:1, 2-18:1) → 2 H+ + 1-phosphatidyl-1D-myo-inositol (1-18:1, 2-18:1) + phosphate  (cytoplasm)
   Genes: INP52 or INP53
   Note: model.S(600,1793) curated (PR #222)

109. phosphatidylinositol 4-kinase (1-18:1, 2-18:1), cell envelope
   H+ + ATP + 1-phosphatidyl-1D-myo-inositol (1-18:1, 2-18:1) → ADP + 1-phosphatidyl-1D-myo-inositol 4-phosphate (1-18:1, 2-18:1)  (cytoplasm)
   Genes: LSB6 or STT4
   Note: model.S(600,1511) curated (PR #222)

110. PI 4-P 5-kinase (1-18:1, 2-18:1), cell envelope
   H+ + ATP + 1-phosphatidyl-1D-myo-inositol 4-phosphate (1-18:1, 2-18:1) → ADP + 1-phosphatidyl-1D-myo-inositol 4,5-bisphosphate (1-18:1, 2-18:1)  (cytoplasm)
   Genes: MSS4
   Note: model.S(600,1559) curated (PR #222)

111. PI 4,5-P2 phosphatase (1-18:1, 2-18:1), cell envelope
   1-phosphatidyl-1D-myo-inositol 4,5-bisphosphate (1-18:1, 2-18:1) + H2O → 2 H+ + 1-phosphatidyl-1D-myo-inositol 4-phosphate (1-18:1, 2-18:1) + phosphate  (cytoplasm)
   Genes: INP51 or INP52 or INP53
   Note: model.S(600,1873) curated (PR #222)

112. PI 4-P phosphatase (1-18:1, 2-18:1), cell envelope
   1-phosphatidyl-1D-myo-inositol 4-phosphate (1-18:1, 2-18:1) + H2O → 2 H+ + 1-phosphatidyl-1D-myo-inositol (1-18:1, 2-18:1) + phosphate  (cytoplasm)
   Genes: INP52 or INP53
   Note: model.S(600,1825) curated (PR #222)

113. PI 3,5-P2 phosphatase (1-16:0, 2-16:1), cytoplasm
   H2O + 1-phosphatidyl-1D-myo-inositol 3,5-bisphosphate (1-16:0, 2-16:1) → 2 H+ + phosphate + 1-phosphatidyl-1D-myo-inositol 3-phosphate (1-16:0, 2-16:1)  (cytoplasm)
   Genes: INP52 or INP53
   Note: model.S(601,1858) curated (PR #222)

114. PI 3-P phosphatase (1-16:0, 2-16:1), cytoplasm
   H2O + 1-phosphatidyl-1D-myo-inositol 3-phosphate (1-16:0, 2-16:1) → 2 H+ + phosphate + 1-phosphatidyl-1D-myo-inositol (1-16:0, 2-16:1)  (cytoplasm)
   Genes: YMR1 or INP52 or INP53
   Note: model.S(601,1794) curated (PR #222)

115. PI 3,5-P2 phosphatase (1-16:1, 2-16:1), cytoplasm
   H2O + 1-phosphatidyl-1D-myo-inositol 3,5-bisphosphate (1-16:1, 2-16:1) → 2 H+ + phosphate + 1-phosphatidyl-1D-myo-inositol 3-phosphate (1-16:1, 2-16:1)  (cytoplasm)
   Genes: INP52 or INP53
   Note: model.S(601,1859) curated (PR #222)

116. PI 3-P phosphatase (1-16:1, 2-16:1), cytoplasm
   H2O + 1-phosphatidyl-1D-myo-inositol 3-phosphate (1-16:1, 2-16:1) → 2 H+ + phosphate + 1-phosphatidyl-1D-myo-inositol (1-16:1, 2-16:1)  (cytoplasm)
   Genes: YMR1 or INP52 or INP53
   Note: model.S(601,1795) curated (PR #222)

117. PI 3,5-P2 phosphatase (1-18:0, 2-16:1), cytoplasm
   H2O + 1-phosphatidyl-1D-myo-inositol 3,5-bisphosphate (1-18:0, 2-16:1) → 2 H+ + phosphate + 1-phosphatidyl-1D-myo-inositol 3-phosphate (1-18:0, 2-16:1)  (cytoplasm)
   Genes: INP52 or INP53
   Note: model.S(601,1860) curated (PR #222)

118. PI 3-P phosphatase (1-18:0, 2-16:1), cytoplasm
   H2O + 1-phosphatidyl-1D-myo-inositol 3-phosphate (1-18:0, 2-16:1) → 2 H+ + phosphate + 1-phosphatidyl-1D-myo-inositol (1-18:0, 2-16:1)  (cytoplasm)
   Genes: YMR1 or INP52 or INP53
   Note: model.S(601,1796) curated (PR #222)

119. PI 3,5-P2 phosphatase (1-18:1, 2-16:1), cytoplasm
   H2O + 1-phosphatidyl-1D-myo-inositol 3,5-bisphosphate (1-18:1, 2-16:1) → 2 H+ + phosphate + 1-phosphatidyl-1D-myo-inositol 3-phosphate (1-18:1, 2-16:1)  (cytoplasm)
   Genes: INP52 or INP53
   Note: model.S(601,1861) curated (PR #222)

120. PI 3-P phosphatase (1-18:1, 2-16:1), cytoplasm
   H2O + 1-phosphatidyl-1D-myo-inositol 3-phosphate (1-18:1, 2-16:1) → 2 H+ + phosphate + 1-phosphatidyl-1D-myo-inositol (1-18:1, 2-16:1)  (cytoplasm)
   Genes: YMR1 or INP52 or INP53
   Note: model.S(601,1797) curated (PR #222)

121. PI 3,5-P2 phosphatase (1-16:0, 2-18:1), cytoplasm
   H2O + 1-phosphatidyl-1D-myo-inositol 3,5-bisphosphate (1-16:0, 2-18:1) → 2 H+ + phosphate + 1-phosphatidyl-1D-myo-inositol 3-phosphate (1-16:0, 2-18:1)  (cytoplasm)
   Genes: INP52 or INP53
   Note: model.S(601,1862) curated (PR #222)

122. PI 3-P phosphatase (1-16:0, 2-18:1), cytoplasm
   H2O + 1-phosphatidyl-1D-myo-inositol 3-phosphate (1-16:0, 2-18:1) → 2 H+ + phosphate + 1-phosphatidyl-1D-myo-inositol (1-16:0, 2-18:1)  (cytoplasm)
   Genes: YMR1 or INP52 or INP53
   Note: model.S(601,1798) curated (PR #222)

123. PI 3,5-P2 phosphatase (1-16:1, 2-18:1), cytoplasm
   H2O + 1-phosphatidyl-1D-myo-inositol 3,5-bisphosphate (1-16:1, 2-18:1) → 2 H+ + phosphate + 1-phosphatidyl-1D-myo-inositol 3-phosphate (1-16:1, 2-18:1)  (cytoplasm)
   Genes: INP52 or INP53
   Note: model.S(601,1863) curated (PR #222)

124. PI 3-P phosphatase (1-16:1, 2-18:1), cytoplasm
   H2O + 1-phosphatidyl-1D-myo-inositol 3-phosphate (1-16:1, 2-18:1) → 2 H+ + phosphate + 1-phosphatidyl-1D-myo-inositol (1-16:1, 2-18:1)  (cytoplasm)
   Genes: YMR1 or INP52 or INP53
   Note: model.S(601,1799) curated (PR #222)

125. PI 3,5-P2 phosphatase (1-18:0, 2-18:1), cytoplasm
   H2O + 1-phosphatidyl-1D-myo-inositol 3,5-bisphosphate (1-18:0, 2-18:1) → 2 H+ + phosphate + 1-phosphatidyl-1D-myo-inositol 3-phosphate (1-18:0, 2-18:1)  (cytoplasm)
   Genes: INP52 or INP53
   Note: model.S(601,1864) curated (PR #222)

126. PI 3-P phosphatase (1-18:0, 2-18:1), cytoplasm
   H2O + 1-phosphatidyl-1D-myo-inositol 3-phosphate (1-18:0, 2-18:1) → 2 H+ + phosphate + 1-phosphatidyl-1D-myo-inositol (1-18:0, 2-18:1)  (cytoplasm)
   Genes: YMR1 or INP52 or INP53
   Note: model.S(601,1800) curated (PR #222)

127. PI 3,5-P2 phosphatase (1-18:1, 2-18:1), cytoplasm
   H2O + 1-phosphatidyl-1D-myo-inositol 3,5-bisphosphate (1-18:1, 2-18:1) → 2 H+ + phosphate + 1-phosphatidyl-1D-myo-inositol 3-phosphate (1-18:1, 2-18:1)  (cytoplasm)
   Genes: INP52 or INP53
   Note: model.S(601,1865) curated (PR #222)

128. PI 3-P phosphatase (1-18:1, 2-18:1), cytoplasm
   H2O + 1-phosphatidyl-1D-myo-inositol 3-phosphate (1-18:1, 2-18:1) → 2 H+ + phosphate + 1-phosphatidyl-1D-myo-inositol (1-18:1, 2-18:1)  (cytoplasm)
   Genes: YMR1 or INP52 or INP53
   Note: model.S(601,1801) curated (PR #222)

129. PI 4,5-P2 phosphatase (1-16:0, 2-16:1), cytoplasm
   H2O + 1-phosphatidyl-1D-myo-inositol 4,5-bisphosphate (1-16:0, 2-16:1) → 2 H+ + phosphate + 1-phosphatidyl-1D-myo-inositol 4-phosphate (1-16:0, 2-16:1)  (cytoplasm)
   Genes: INP51 or INP52 or INP53
   Note: model.S(601,1874) curated (PR #222)

130. PI 4-P phosphatase (1-16:0, 2-16:1), cytoplasm
   H2O + 1-phosphatidyl-1D-myo-inositol 4-phosphate (1-16:0, 2-16:1) → 2 H+ + phosphate + 1-phosphatidyl-1D-myo-inositol (1-16:0, 2-16:1)  (cytoplasm)
   Genes: INP52 or INP53
   Note: model.S(601,1826) curated (PR #222)

131. PI 4,5-P2 phosphatase (1-16:1, 2-16:1), cytoplasm
   H2O + 1-phosphatidyl-1D-myo-inositol 4,5-bisphosphate (1-16:1, 2-16:1) → 2 H+ + phosphate + 1-phosphatidyl-1D-myo-inositol 4-phosphate (1-16:1, 2-16:1)  (cytoplasm)
   Genes: INP51 or INP52 or INP53
   Note: model.S(601,1875) curated (PR #222)

132. PI 4-P phosphatase (1-16:1, 2-16:1), cytoplasm
   H2O + 1-phosphatidyl-1D-myo-inositol 4-phosphate (1-16:1, 2-16:1) → 2 H+ + phosphate + 1-phosphatidyl-1D-myo-inositol (1-16:1, 2-16:1)  (cytoplasm)
   Genes: INP52 or INP53
   Note: model.S(601,1827) curated (PR #222)

133. PI 4,5-P2 phosphatase (1-18:0, 2-16:1), cytoplasm
   H2O + 1-phosphatidyl-1D-myo-inositol 4,5-bisphosphate (1-18:0, 2-16:1) → 2 H+ + phosphate + 1-phosphatidyl-1D-myo-inositol 4-phosphate (1-18:0, 2-16:1)  (cytoplasm)
   Genes: INP51 or INP52 or INP53
   Note: model.S(601,1876) curated (PR #222)

134. PI 4-P phosphatase (1-18:0, 2-16:1), cytoplasm
   H2O + 1-phosphatidyl-1D-myo-inositol 4-phosphate (1-18:0, 2-16:1) → 2 H+ + phosphate + 1-phosphatidyl-1D-myo-inositol (1-18:0, 2-16:1)  (cytoplasm)
   Genes: INP52 or INP53
   Note: model.S(601,1828) curated (PR #222)

135. PI 4,5-P2 phosphatase (1-18:1, 2-16:1), cytoplasm
   H2O + 1-phosphatidyl-1D-myo-inositol 4,5-bisphosphate (1-18:1, 2-16:1) → 2 H+ + phosphate + 1-phosphatidyl-1D-myo-inositol 4-phosphate (1-18:1, 2-16:1)  (cytoplasm)
   Genes: INP51 or INP52 or INP53
   Note: model.S(601,1877) curated (PR #222)

136. PI 4-P phosphatase (1-18:1, 2-16:1), cytoplasm
   H2O + 1-phosphatidyl-1D-myo-inositol 4-phosphate (1-18:1, 2-16:1) → 2 H+ + phosphate + 1-phosphatidyl-1D-myo-inositol (1-18:1, 2-16:1)  (cytoplasm)
   Genes: INP52 or INP53
   Note: model.S(601,1829) curated (PR #222)

137. PI 4,5-P2 phosphatase (1-16:0, 2-18:1), cytoplasm
   H2O + 1-phosphatidyl-1D-myo-inositol 4,5-bisphosphate (1-16:0, 2-18:1) → 2 H+ + phosphate + 1-phosphatidyl-1D-myo-inositol 4-phosphate (1-16:0, 2-18:1)  (cytoplasm)
   Genes: INP51 or INP52 or INP53
   Note: model.S(601,1878) curated (PR #222)

138. PI 4-P phosphatase (1-16:0, 2-18:1), cytoplasm
   H2O + 1-phosphatidyl-1D-myo-inositol 4-phosphate (1-16:0, 2-18:1) → 2 H+ + phosphate + 1-phosphatidyl-1D-myo-inositol (1-16:0, 2-18:1)  (cytoplasm)
   Genes: INP52 or INP53
   Note: model.S(601,1830) curated (PR #222)

139. PI 4,5-P2 phosphatase (1-16:1, 2-18:1), cytoplasm
   H2O + 1-phosphatidyl-1D-myo-inositol 4,5-bisphosphate (1-16:1, 2-18:1) → 2 H+ + phosphate + 1-phosphatidyl-1D-myo-inositol 4-phosphate (1-16:1, 2-18:1)  (cytoplasm)
   Genes: INP51 or INP52 or INP53
   Note: model.S(601,1879) curated (PR #222)

140. PI 4-P phosphatase (1-16:1, 2-18:1), cytoplasm
   H2O + 1-phosphatidyl-1D-myo-inositol 4-phosphate (1-16:1, 2-18:1) → 2 H+ + phosphate + 1-phosphatidyl-1D-myo-inositol (1-16:1, 2-18:1)  (cytoplasm)
   Genes: INP52 or INP53
   Note: model.S(601,1831) curated (PR #222)

141. PI 4,5-P2 phosphatase (1-18:0, 2-18:1), cytoplasm
   H2O + 1-phosphatidyl-1D-myo-inositol 4,5-bisphosphate (1-18:0, 2-18:1) → 2 H+ + phosphate + 1-phosphatidyl-1D-myo-inositol 4-phosphate (1-18:0, 2-18:1)  (cytoplasm)
   Genes: INP51 or INP52 or INP53
   Note: model.S(601,1880) curated (PR #222)

142. PI 4-P phosphatase (1-18:0, 2-18:1), cytoplasm
   H2O + 1-phosphatidyl-1D-myo-inositol 4-phosphate (1-18:0, 2-18:1) → 2 H+ + phosphate + 1-phosphatidyl-1D-myo-inositol (1-18:0, 2-18:1)  (cytoplasm)
   Genes: INP52 or INP53
   Note: model.S(601,1832) curated (PR #222)

143. PI 4,5-P2 phosphatase (1-18:1, 2-18:1), cytoplasm
   H2O + 1-phosphatidyl-1D-myo-inositol 4,5-bisphosphate (1-18:1, 2-18:1) → 2 H+ + phosphate + 1-phosphatidyl-1D-myo-inositol 4-phosphate (1-18:1, 2-18:1)  (cytoplasm)
   Genes: INP51 or INP52 or INP53
   Note: model.S(601,1881) curated (PR #222)

144. PI 4-P phosphatase (1-18:1, 2-18:1), cytoplasm
   H2O + 1-phosphatidyl-1D-myo-inositol 4-phosphate (1-18:1, 2-18:1) → 2 H+ + phosphate + 1-phosphatidyl-1D-myo-inositol (1-18:1, 2-18:1)  (cytoplasm)
   Genes: INP52 or INP53
   Note: model.S(601,1833) curated (PR #222)